Model Exported from COBRA Toolbox (emilpaulitz/PCM): MetaCyc:serotonin and melatonin biosynthesis II
Organism: Arabidopsis thaliana
7 reactions and 2 genes.

reaction | equation | compartment | EC | gene rule | PMID
Tr_Trp: transport of tryptophan | L-Tryptophan [chloroplast] → Melatonin biosynthesis ex-/import constraint [chloroplast] + L-Tryptophan [cytosol] | several | - | - | -
Tr_serotonin: transport of serotonin | Melatonin biosynthesis ex-/import constraint [chloroplast] + Serotonin [cytosol] → Serotonin [chloroplast] | several | - | - | -
R02911: acetyl-CoA:aralkylamine N-acetyltransferase | [FA0705] CoA 2:0 [Acetyl coenzyme A] + Serotonin → CoA + N-Acetylserotonin | chloroplast | 2.3.1.87 | NSI or AT1G26220 | -
Tr_NAS: transport of N-Acetylserotonin | N-Acetylserotonin [chloroplast] → Melatonin precursor export pseudo metabolite [chloroplast] + N-Acetylserotonin [cytosol] | several | - | - | -
Tr_5MT: transport of 5-methoxytryptamine | Melatonin biosynthesis ex-/import constraint [chloroplast] + 5-Methoxytryptamine [cytosol] → 5-Methoxytryptamine [chloroplast] | several | - | - | -
SNAT_Mel_h: SNAT reaction producing melatonin | [FA0705] CoA 2:0 [Acetyl coenzyme A] + 5-Methoxytryptamine → CoA + Melatonin | chloroplast | - | NSI | -
Tr_melatonin: transport of melatonin | Melatonin [chloroplast] → Melatonin precursor export pseudo metabolite [chloroplast] + Melatonin [cytosol] | several | - | - | -

Genes: NSI, AT1G26220